AGORA2 Escherichia coli DEC10C: Peptide metabolism
Organism: Escherichia coli DEC10C
18 reactions and 10 genes.

1. Hydrolysis of L-alanyl-L-aspartate (ALAASP1c), EC 3.4.11.23
   L-alanyl-L-aspartate + H2O ⇌ L-alanine + L-aspartate  (cytosol)
   Genes: (WP_001018204.1 or BD55_RS01840) or BD55_RS17040 or BD55_RS18540 or BD55_RS06970 or BD55_RS02895 or BD55_RS06430 or (BD55_RS19225 or WP_000133582.1) or (BD55_RS06430 or BD55_RS00505)

2. Hydrolysis of L-alanyl-L-glutamine (ALAGLN1c), EC 3.4.11.23
   L-alanyl-L-glutamine + H2O ⇌ L-alanine + L-glutamine  (cytosol)
   Genes: (WP_001018204.1 or BD55_RS01840) or BD55_RS17040 or BD55_RS18540 or BD55_RS06970 or BD55_RS02895 or BD55_RS06430 or (BD55_RS19225 or WP_000133582.1) or (BD55_RS00505 or BD55_RS06430)

3. Hydrolysis of L-alanyl-L-glutamate (ALAGLU1c), EC 3.4.11.23
   L-alanyl-L-glutamate + H2O ⇌ L-alanine + L-glutamate  (cytosol)
   Genes: (WP_001018204.1 or BD55_RS01840) or BD55_RS17040 or BD55_RS18540 or BD55_RS06970 or BD55_RS02895 or BD55_RS06430 or (BD55_RS19225 or WP_000133582.1) or (BD55_RS06430 or BD55_RS00505)

4. Hydrolysis of L-alanylglycine (ALAGLY1c), EC 3.4.11.23
   L-alanylglycine + H2O ⇌ L-alanine + Glycine  (cytosol)
   Genes: (BD55_RS01840 or WP_001018204.1) or BD55_RS17040 or BD55_RS18540 or BD55_RS06970 or BD55_RS02895 or BD55_RS06430 or (WP_000133582.1 or BD55_RS19225) or (BD55_RS06430 or BD55_RS00505)

5. Hydrolysis of L-alanyl-L-histidine (ALAHIS1c), EC 3.4.11.23
   L-alanyl-L-histidine + H2O ⇌ L-alanine + L-histidine  (cytosol)
   Genes: (BD55_RS01840 or WP_001018204.1) or BD55_RS17040 or BD55_RS18540 or BD55_RS06970 or BD55_RS02895 or BD55_RS06430 or (WP_000133582.1 or BD55_RS19225) or (BD55_RS00505 or BD55_RS06430)

6. Hydrolysis of L-alanyl-L-leucine (ALALEU1c), EC 3.4.11.23
   L-alanyl-L-leucine + H2O ⇌ L-alanine + L-leucine  (cytosol)
   Genes: (BD55_RS01840 or WP_001018204.1) or BD55_RS17040 or BD55_RS18540 or BD55_RS06970 or BD55_RS02895 or BD55_RS06430 or (WP_000133582.1 or BD55_RS19225) or (BD55_RS06430 or BD55_RS00505)

7. Hydrolysis of L-alanyl-L-threonine (ALATHR1c), EC 3.4.11.23
   L-alanyl-L-threonine + H2O ⇌ L-alanine + L-threonine  (cytosol)
   Genes: (WP_001018204.1 or BD55_RS01840) or BD55_RS17040 or BD55_RS18540 or BD55_RS06970 or BD55_RS02895 or BD55_RS06430 or (BD55_RS19225 or WP_000133582.1) or (BD55_RS00505 or BD55_RS06430)

8. Hydrolysis of L-methionyl-L-alanine (METALA1c), EC 3.4.11.23
   H2O + L-methionyl-L-alanine ⇌ L-alanine + L-methionine  (cytosol)
   Genes: (WP_001018204.1 or BD55_RS01840) or BD55_RS17040 or BD55_RS18540 or BD55_RS06970 or BD55_RS02895 or BD55_RS06430 or (BD55_RS19225 or WP_000133582.1) or (BD55_RS06430 or BD55_RS00505)

9. Hydrolysis of Glycyl-L-methionine (GLYMET1c), EC 3.4.11.23
   Glycyl-L-methionine + H2O ⇌ Glycine + L-methionine  (cytosol)
   Genes: (BD55_RS01840 or WP_001018204.1) or BD55_RS17040 or BD55_RS18540 or BD55_RS06970 or BD55_RS02895 or BD55_RS06430 or (BD55_RS19225 or WP_000133582.1) or (BD55_RS00505 or BD55_RS06430)

10. Hydrolysis of Glycyl-L-asparagine (GLYASN1c), EC 3.4.11.23
   Glycyl-L-asparagine + H2O ⇌ L-asparagine + Glycine  (cytosol)
   Genes: (WP_001018204.1 or BD55_RS01840) or BD55_RS17040 or BD55_RS18540 or BD55_RS06970 or BD55_RS02895 or BD55_RS06430 or (WP_000133582.1 or BD55_RS19225) or (BD55_RS00505 or BD55_RS06430)

11. Hydrolysis of Glycyl-L-aspartate (GLYASP1c), EC 3.4.11.23
   Glycyl-L-aspartate + H2O ⇌ L-aspartate + Glycine  (cytosol)
   Genes: (WP_001018204.1 or BD55_RS01840) or BD55_RS17040 or BD55_RS18540 or BD55_RS06970 or BD55_RS02895 or BD55_RS06430 or (WP_000133582.1 or BD55_RS19225) or (BD55_RS06430 or BD55_RS00505)

12. Hydrolysis of Glycyl-L-glutamine (GLYGLN1c), EC 3.4.11.23
   Glycyl-L-glutamine + H2O ⇌ L-glutamine + Glycine  (cytosol)
   Genes: (WP_001018204.1 or BD55_RS01840) or BD55_RS17040 or BD55_RS18540 or BD55_RS06970 or BD55_RS02895 or BD55_RS06430 or (BD55_RS19225 or WP_000133582.1) or (BD55_RS06430 or BD55_RS00505)

13. Hydrolysis of Glycyl-L-glutamate (GLYGLU1c), EC 3.4.11.23
   Glycyl-L-glutamate + H2O ⇌ L-glutamate + Glycine  (cytosol)
   Genes: (WP_001018204.1 or BD55_RS01840) or BD55_RS17040 or BD55_RS18540 or BD55_RS06970 or BD55_RS02895 or BD55_RS06430 or (WP_000133582.1 or BD55_RS19225) or (BD55_RS00505 or BD55_RS06430)

14. Hydrolysis of Glycylleucine (GLYLEUHYDROc), EC 3.4.11.2
   Glycylleucine + H2O ⇌ Glycine + L-leucine  (cytosol)
   Genes: (BD55_RS01840 or WP_001018204.1) or BD55_RS17040 or BD55_RS18540 or BD55_RS06970 or BD55_RS02895 or BD55_RS06430 or (WP_000133582.1 or BD55_RS19225) or (BD55_RS00505 or BD55_RS06430)

15. Hydrolysis of Glycylphenylalanine (GLYPHEHYc), EC 3.4.11.2
   Glycylphenylalanine + H2O ⇌ Glycine + L-phenylalanine  (cytosol)
   Genes: (BD55_RS01840 or WP_001018204.1) or BD55_RS17040 or BD55_RS18540 or BD55_RS06970 or BD55_RS02895 or BD55_RS06430 or (BD55_RS19225 or WP_000133582.1) or (BD55_RS06430 or BD55_RS00505)

16. Hydrolysis of Prolylglycine (GLYPROPRO1c), EC 3.4.13.18
   Glycylproline + H2O ⇌ Glycine + L-proline  (cytosol)
   Genes: (BD55_RS01840 or WP_001018204.1) or BD55_RS17040 or BD55_RS18540 or BD55_RS06970 or BD55_RS02895 or BD55_RS06430 or (WP_000133582.1 or BD55_RS19225) or (BD55_RS06430 or BD55_RS00505)

17. Hydrolysis of Glycyl-L-tyrosine (GLYTYR1c), EC 3.4.11.23
   Glycyl-L-tyrosine + H2O ⇌ Glycine + L-tyrosine  (cytosol)
   Genes: (WP_001018204.1 or BD55_RS01840) or BD55_RS17040 or BD55_RS18540 or BD55_RS06970 or BD55_RS02895 or BD55_RS06430 or (WP_000133582.1 or BD55_RS19225) or (BD55_RS06430 or BD55_RS00505)

18. Gly-Cys aminopeptidase (AMPTASEGC)
   Gly-Cys + H2O → L-cysteine + Glycine  (cytosol)
   Genes: (WP_001018204.1 or BD55_RS01840) or BD55_RS17040 or BD55_RS18540 or BD55_RS06970 or BD55_RS02895 or BD55_RS06430 or (BD55_RS19225 or WP_000133582.1) or (BD55_RS00505 or BD55_RS06430)